Pathway: Biosynthesis of amino acids - Nocardioides sp. JQ2195
KEGG pathway noca01230
Organism: Nocardioides sp. JQ2195 (Prokaryotes > Bacteria > Actinomycetota > Nocardioides)
Projected from a reference pathway through KEGG orthologs, so not all of it need apply to this organism.
Only part of this genome's gene assignments is listed here.
Class: Pathway map

Lysine biosynthesis, succinyl-DAP pathway, aspartate => lysine (module M00016, complete in this genome)
1. L-Aspartate => 4-Phospho-L-aspartate. ATP + L-Aspartate <=> ADP + 4-Phospho-L-aspartate (R00480, EC 2.7.2.4). Catalysed by aspartate kinase: ncot_18025.
2. 4-Phospho-L-aspartate => L-Aspartate 4-semialdehyde. L-Aspartate 4-semialdehyde + Orthophosphate + NADP+ <=> 4-Phospho-L-aspartate + NADPH + H+ (R02291, EC 1.2.1.11). Catalysed by aspartate-semialdehyde dehydrogenase: ncot_18020.
3. L-Aspartate 4-semialdehyde => (2S,4S)-4-Hydroxy-2,3,4,5-tetrahydrodipicolinate. L-Aspartate 4-semialdehyde + Pyruvate <=> (2S,4S)-4-Hydroxy-2,3,4,5-tetrahydrodipicolinate + H2O (R10147, EC 4.3.3.7). Catalysed by 4-hydroxy-tetrahydrodipicolinate synthase: dapA (ncot_10820).
4. (2S,4S)-4-Hydroxy-2,3,4,5-tetrahydrodipicolinate => 2,3,4,5-Tetrahydrodipicolinate. 2,3,4,5-Tetrahydrodipicolinate + NAD+ + H2O <=> (2S,4S)-4-Hydroxy-2,3,4,5-tetrahydrodipicolinate + NADH + H+ (R04198, EC 1.17.1.8). Catalysed by 4-hydroxy-tetrahydrodipicolinate reductase: ncot_06395. Alternatively: 2,3,4,5-Tetrahydrodipicolinate + NADP+ + H2O <=> (2S,4S)-4-Hydroxy-2,3,4,5-tetrahydrodipicolinate + NADPH + H+ (R04199, EC 1.17.1.8). Catalysed by 4-hydroxy-tetrahydrodipicolinate reductase: ncot_06395.
5. 2,3,4,5-Tetrahydrodipicolinate => N-Succinyl-2-L-amino-6-oxoheptanedioate. Succinyl-CoA + 2,3,4,5-Tetrahydrodipicolinate + H2O <=> CoA + N-Succinyl-2-L-amino-6-oxoheptanedioate (R04365, EC 2.3.1.117). Catalysed by 2,3,4,5-tetrahydropyridine-2,6-dicarboxylate N-succinyltransferase: dapD (ncot_14605).
6. N-Succinyl-2-L-amino-6-oxoheptanedioate => N-Succinyl-LL-2,6-diaminoheptanedioate. N-Succinyl-LL-2,6-diaminoheptanedioate + 2-Oxoglutarate <=> N-Succinyl-2-L-amino-6-oxoheptanedioate + L-Glutamate (R04475, EC 2.6.1.17). Catalysed by acetylornithine/N-succinyldiaminopimelate aminotransferase: ncot_13725; N-succinyldiaminopimelate aminotransferase: ncot_01435.
7. N-Succinyl-LL-2,6-diaminoheptanedioate => LL-2,6-Diaminoheptanedioate. N-Succinyl-LL-2,6-diaminoheptanedioate + H2O <=> Succinate + LL-2,6-Diaminoheptanedioate (R02734, EC 3.5.1.18). Catalysed by succinyl-diaminopimelate desuccinylase: ncot_14590.
8. LL-2,6-Diaminoheptanedioate <=> meso-2,6-Diaminoheptanedioate (R02735, EC 5.1.1.7). Catalysed by diaminopimelate epimerase: ncot_16295.
9. meso-2,6-Diaminoheptanedioate => L-Lysine. meso-2,6-Diaminoheptanedioate <=> L-Lysine + CO2 (R00451, EC 4.1.1.20). Catalysed by diaminopimelate decarboxylase: lysA (ncot_13160).

Valine/isoleucine biosynthesis, pyruvate => valine / 2-oxobutanoate => isoleucine (module M00019, complete in this genome)
1. Pyruvate => (S)-2-Acetolactate. (S)-2-Acetolactate + CO2 <=> 2 Pyruvate (R00226, EC 2.2.1.6). Catalysed by acetolactate synthase I/III small subunit: ilvN (ncot_05545).
2. (S)-2-Acetolactate <=> 3-Hydroxy-3-methyl-2-oxobutanoic acid (R05071, EC 1.1.1.86). Catalysed by ketol-acid reductoisomerase: ilvC (ncot_05550).
3. 3-Hydroxy-3-methyl-2-oxobutanoic acid => (R)-2,3-Dihydroxy-3-methylbutanoate. (R)-2,3-Dihydroxy-3-methylbutanoate + NADP+ <=> 3-Hydroxy-3-methyl-2-oxobutanoic acid + NADPH + H+ (R04440, EC 1.1.1.86). Catalysed by ketol-acid reductoisomerase: ilvC.
  Alternative to steps 2-3: (S)-2-Acetolactate => (R)-2,3-Dihydroxy-3-methylbutanoate. (R)-2,3-Dihydroxy-3-methylbutanoate + NADP+ <=> (S)-2-Acetolactate + NADPH + H+ (R04439, EC 1.1.1.86). Catalysed by ketol-acid reductoisomerase: ilvC.
4. (R)-2,3-Dihydroxy-3-methylbutanoate => 3-Methyl-2-oxobutanoic acid. (R)-2,3-Dihydroxy-3-methylbutanoate <=> 3-Methyl-2-oxobutanoic acid + H2O (R04441, EC 4.2.1.9). Catalysed by dihydroxy-acid dehydratase: ilvD (ncot_05465).
5. 3-Methyl-2-oxobutanoic acid <=> L-Valine. Reaction R01214.
6. New starting compound: 2-Oxobutanoate => (S)-2-Aceto-2-hydroxybutanoate. Pyruvate + 2-Oxobutanoate <=> (S)-2-Aceto-2-hydroxybutanoate + CO2 (R08648, EC 2.2.1.6). Catalysed by acetolactate synthase I/III small subunit: ilvN.
7. (S)-2-Aceto-2-hydroxybutanoate <=> (R)-3-Hydroxy-3-methyl-2-oxopentanoate (R05069, EC 1.1.1.86). Catalysed by ketol-acid reductoisomerase: ilvC.
8. (R)-3-Hydroxy-3-methyl-2-oxopentanoate => (R)-2,3-Dihydroxy-3-methylpentanoate. (R)-2,3-Dihydroxy-3-methylpentanoate + NADP+ <=> (R)-3-Hydroxy-3-methyl-2-oxopentanoate + NADPH + H+ (R05068, EC 1.1.1.86). Catalysed by ketol-acid reductoisomerase: ilvC.
9. (R)-2,3-Dihydroxy-3-methylpentanoate => (S)-3-Methyl-2-oxopentanoic acid. (R)-2,3-Dihydroxy-3-methylpentanoate <=> (S)-3-Methyl-2-oxopentanoic acid + H2O (R05070, EC 4.2.1.9). Catalysed by dihydroxy-acid dehydratase: ilvD.
10. (S)-3-Methyl-2-oxopentanoic acid <=> L-Isoleucine. Reaction R02199.

Histidine biosynthesis, PRPP => histidine (module M00026, complete in this genome)
1. 5-Phospho-alpha-D-ribose 1-diphosphate => 1-(5-Phospho-D-ribosyl)-ATP. 1-(5-Phospho-D-ribosyl)-ATP + Diphosphate <=> ATP + 5-Phospho-alpha-D-ribose 1-diphosphate (R01071, EC 2.4.2.17). Catalysed by ATP phosphoribosyltransferase: ncot_13825.
2. 1-(5-Phospho-D-ribosyl)-ATP => Phosphoribosyl-AMP. 1-(5-Phospho-D-ribosyl)-ATP + H2O <=> Phosphoribosyl-AMP + Diphosphate (R04035, EC 3.6.1.31). Catalysed by phosphoribosyl-ATP pyrophosphohydrolase: ncot_13830.
3. Phosphoribosyl-AMP => 5-(5-Phospho-D-ribosylaminoformimino)-1-(5-phosphoribosyl)-imidazole-4-carboxamide. Phosphoribosyl-AMP + H2O <=> 5-(5-Phospho-D-ribosylaminoformimino)-1-(5-phosphoribosyl)-imidazole-4-carboxamide (R04037, EC 3.5.4.19). Catalysed by phosphoribosyl-AMP cyclohydrolase: hisI (ncot_07085).
4. 5-(5-Phospho-D-ribosylaminoformimino)-1-(5-phosphoribosyl)-imidazole-4-carboxamide => N-(5'-Phospho-D-1'-ribulosylformimino)-5-amino-1-(5''-phospho-D-ribosyl)-4-imidazolecarboxamide. Reaction R04640.
5. N-(5'-Phospho-D-1'-ribulosylformimino)-5-amino-1-(5''-phospho-D-ribosyl)-4-imidazolecarboxamide => D-erythro-1-(Imidazol-4-yl)glycerol 3-phosphate. N-(5'-Phospho-D-1'-ribulosylformimino)-5-amino-1-(5''-phospho-D-ribosyl)-4-imidazolecarboxamide + L-Glutamine <=> D-erythro-1-(Imidazol-4-yl)glycerol 3-phosphate + 1-(5'-Phosphoribosyl)-5-amino-4-imidazolecarboxamide + L-Glutamate (R04558, EC 4.3.2.10). Catalysed by imidazole glycerol-phosphate synthase subunit HisF: hisF (ncot_07050); imidazole glycerol-phosphate synthase subunit HisH: hisH (ncot_07040).
6. D-erythro-1-(Imidazol-4-yl)glycerol 3-phosphate => 3-(Imidazol-4-yl)-2-oxopropyl phosphate. Reaction R03457.
7. 3-(Imidazol-4-yl)-2-oxopropyl phosphate => L-Histidinol phosphate. L-Histidinol phosphate + 2-Oxoglutarate <=> 3-(Imidazol-4-yl)-2-oxopropyl phosphate + L-Glutamate (R03243, EC 2.6.1.9). Catalysed by histidinol-phosphate aminotransferase: hisC (ncot_00870), ncot_07030.
8. L-Histidinol phosphate => L-Histidinol. L-Histidinol phosphate + H2O <=> L-Histidinol + Orthophosphate (R03013, EC 3.1.3.15). Catalysed by histidinol-phosphatase: hisN (ncot_13385).
9. L-Histidinol => L-Histidinal. L-Histidinol + NAD+ <=> L-Histidinal + NADH + H+ (R03012, EC 1.1.1.23). Catalysed by histidinol dehydrogenase: hisD (ncot_07025).
10. L-Histidinal => L-Histidine. L-Histidinal + H2O + NAD+ <=> L-Histidine + NADH + H+ (R01163, EC 1.1.1.23). Catalysed by histidinol dehydrogenase: hisD.

Glycolysis, core module involving three-carbon compounds (module M00002, complete in this genome)
1. Glycerone phosphate <=> D-Glyceraldehyde 3-phosphate. D-Glyceraldehyde 3-phosphate <=> Glycerone phosphate (R01015, EC 5.3.1.1). Catalysed by triosephosphate isomerase (TIM): ncot_09445.
2. D-Glyceraldehyde 3-phosphate <=> 3-Phospho-D-glyceroyl phosphate. Reaction R01061 or R01063.
3. 3-Phospho-D-glyceroyl phosphate <=> 3-Phospho-D-glycerate. ATP + 3-Phospho-D-glycerate <=> ADP + 3-Phospho-D-glyceroyl phosphate (R01512, EC 2.7.2.3). Catalysed by phosphoglycerate kinase: ncot_09450.
4. 3-Phospho-D-glycerate <=> 2-Phospho-D-glycerate. 2-Phospho-D-glycerate <=> 3-Phospho-D-glycerate (R01518, EC 5.4.2.11). Catalysed by 2,3-bisphosphoglycerate-dependent phosphoglycerate mutase: ncot_02915.
5. 2-Phospho-D-glycerate <=> Phosphoenolpyruvate. 2-Phospho-D-glycerate <=> Phosphoenolpyruvate + H2O (R00658, EC 4.2.1.11). Catalysed by enolase 1/2/3: eno (ncot_15435).
6. Phosphoenolpyruvate => Pyruvate. ATP + Pyruvate <=> ADP + Phosphoenolpyruvate (R00200, EC 2.7.1.40). Catalysed by pyruvate kinase: pyk (ncot_07145).

Ornithine biosynthesis, glutamate => ornithine (module M00028, complete in this genome)
1. L-Glutamate => N-Acetyl-L-glutamate. Acetyl-CoA + L-Glutamate <=> CoA + N-Acetyl-L-glutamate (R00259, EC 2.3.1.1). Catalysed by N-acetylglutamate synthase: ncot_14630.
2. N-Acetyl-L-glutamate => N-Acetyl-L-glutamate 5-phosphate. ATP + N-Acetyl-L-glutamate <=> ADP + N-Acetyl-L-glutamate 5-phosphate (R02649, EC 2.7.2.8). Catalysed by acetylglutamate kinase: argB (ncot_13730).
3. N-Acetyl-L-glutamate 5-phosphate => N-Acetyl-L-glutamate 5-semialdehyde. N-Acetyl-L-glutamate 5-semialdehyde + Orthophosphate + NADP+ <=> N-Acetyl-L-glutamate 5-phosphate + NADPH + H+ (R03443, EC 1.2.1.38). Catalysed by N-acetyl-gamma-glutamyl-phosphate reductase: ncot_13745.
4. N-Acetyl-L-glutamate 5-semialdehyde => N-Acetylornithine. N-Acetylornithine + 2-Oxoglutarate <=> N-Acetyl-L-glutamate 5-semialdehyde + L-Glutamate (R02283, EC 2.6.1.11). Catalysed by acetylornithine/N-succinyldiaminopimelate aminotransferase: ncot_13725.
5. N-Acetylornithine => L-Ornithine. Reaction R00669 or R02282.

Serine biosynthesis, glycerate-3P => serine (module M00020, complete in this genome)
1. 3-Phospho-D-glycerate <=> 3-Phosphonooxypyruvate. 3-Phospho-D-glycerate + NAD+ <=> 3-Phosphonooxypyruvate + NADH + H+ (R01513, EC 1.1.1.95). Catalysed by D-3-phosphoglycerate dehydrogenase / 2-oxoglutarate reductase: ncot_05605.
2. 3-Phosphonooxypyruvate <=> O-Phospho-L-serine. O-Phospho-L-serine + 2-Oxoglutarate <=> 3-Phosphonooxypyruvate + L-Glutamate (R04173, EC 2.6.1.52). Catalysed by phosphoserine aminotransferase: ncot_16660.
3. O-Phospho-L-serine => L-Serine. O-Phospho-L-serine + H2O <=> L-Serine + Orthophosphate (R00582, EC 3.1.3.3). Catalysed by phosphoserine phosphatase: serB (ncot_09215).

Pentose phosphate pathway, non-oxidative phase, fructose-6P => ribose-5P (module M00007, complete in this genome)
1. D-Fructose 6-phosphate + D-Glyceraldehyde 3-phosphate <=> D-Erythrose 4-phosphate + D-Xylulose 5-phosphate. Reaction R01067.
2. D-Erythrose 4-phosphate + D-Fructose 6-phosphate <=> Sedoheptulose 7-phosphate + D-Glyceraldehyde 3-phosphate. Sedoheptulose 7-phosphate + D-Glyceraldehyde 3-phosphate <=> D-Erythrose 4-phosphate + D-Fructose 6-phosphate (R08575, EC 2.2.1.2). Catalysed by transaldolase: tal (ncot_09400).
3. Sedoheptulose 7-phosphate + D-Glyceraldehyde 3-phosphate <=> D-Ribose 5-phosphate + D-Xylulose 5-phosphate. Reaction R01641.
4. D-Xylulose 5-phosphate <=> D-Ribulose 5-phosphate. D-Ribulose 5-phosphate <=> D-Xylulose 5-phosphate (R01529, EC 5.1.3.1). Catalysed by ribulose-phosphate 3-epimerase: rpe (ncot_13855).
5. D-Ribulose 5-phosphate <=> D-Ribose 5-phosphate. D-Ribose 5-phosphate <=> D-Ribulose 5-phosphate (R01056, EC 5.3.1.6). Catalysed by ribose 5-phosphate isomerase B: ncot_05175.

Proline biosynthesis, glutamate => proline (module M00015, complete in this genome)
1. L-Glutamate => L-Glutamyl 5-phosphate. ATP + L-Glutamate <=> ADP + L-Glutamyl 5-phosphate (R00239, EC 2.7.2.11). Catalysed by glutamate 5-kinase: ncot_05355.
2. L-Glutamyl 5-phosphate => L-Glutamate 5-semialdehyde. L-Glutamate 5-semialdehyde + Orthophosphate + NADP+ <=> L-Glutamyl 5-phosphate + NADPH + H+ (R03313, EC 1.2.1.41). Catalysed by glutamate-5-semialdehyde dehydrogenase: ncot_12810.
3. L-Glutamate 5-semialdehyde => (S)-1-Pyrroline-5-carboxylate. L-Glutamate 5-semialdehyde <=> (S)-1-Pyrroline-5-carboxylate + H2O (R03314). Non-enzymatic.
4. (S)-1-Pyrroline-5-carboxylate => L-Proline. L-Proline + NADP+ <=> (S)-1-Pyrroline-5-carboxylate + NADPH + H+ (R01251, EC 1.5.1.2). Catalysed by pyrroline-5-carboxylate reductase: proC (ncot_17385).

Arginine biosynthesis, ornithine => arginine (module M00844, complete in this genome)
1. Carbamoyl phosphate + L-Ornithine => L-Citrulline. Carbamoyl phosphate + L-Ornithine <=> Orthophosphate + L-Citrulline (R01398, EC 2.1.3.3). Catalysed by ornithine carbamoyltransferase: argF (ncot_13720).
2. L-Citrulline + L-Aspartate => N-(L-Arginino)succinate. ATP + L-Citrulline + L-Aspartate <=> AMP + Diphosphate + N-(L-Arginino)succinate (R01954, EC 6.3.4.5). Catalysed by argininosuccinate synthase: argG (ncot_05595).
3. N-(L-Arginino)succinate => L-Arginine + Fumarate. N-(L-Arginino)succinate <=> Fumarate + L-Arginine (R01086, EC 4.3.2.1). Catalysed by argininosuccinate lyase: argH (ncot_13710).

Citrate cycle, first carbon oxidation, oxaloacetate => 2-oxoglutarate (module M00010, complete in this genome)
1. Oxaloacetate + Acetyl-CoA => Citrate. Reaction R00351.
2. Citrate => Isocitrate. Citrate <=> cis-Aconitate + H2O (R01325, EC 4.2.1.3). Catalysed by aconitate hydratase A / 2-methylisocitrate dehydratase: ncot_08195. Then: Isocitrate <=> cis-Aconitate + H2O (R01900, EC 4.2.1.3). Catalysed by aconitate hydratase A / 2-methylisocitrate dehydratase: ncot_08195. Alternatively: Citrate <=> Isocitrate (R01324, EC 4.2.1.3). Catalysed by aconitate hydratase A / 2-methylisocitrate dehydratase: ncot_08195.
3. Isocitrate => 2-Oxoglutarate. Isocitrate + NADP+ <=> Oxalosuccinate + NADPH + H+ (R01899, EC 1.1.1.42). Catalysed by isocitrate dehydrogenase: ncot_04055. Then: Oxalosuccinate <=> 2-Oxoglutarate + CO2 (R00268, EC 1.1.1.42). Catalysed by isocitrate dehydrogenase: ncot_04055. Alternatively: Isocitrate + NADP+ <=> 2-Oxoglutarate + CO2 + NADPH + H+ (R00267, EC 1.1.1.42). Catalysed by isocitrate dehydrogenase: ncot_04055.

Methionine biosynthesis, aspartate => homoserine => methionine (module M00017, partly present)
1. L-Aspartate => 4-Phospho-L-aspartate. Reaction R00480 (ncot_18025), as in step 1 of module M00016.
2. 4-Phospho-L-aspartate => L-Aspartate 4-semialdehyde. Reaction R02291 (ncot_18020), as in step 2 of module M00016.
3. L-Aspartate 4-semialdehyde => L-Homoserine. L-Homoserine + NAD+ <=> L-Aspartate 4-semialdehyde + NADH + H+ (R01773, EC 1.1.1.3). Catalysed by homoserine dehydrogenase: ncot_13155. Alternatively: L-Homoserine + NADP+ <=> L-Aspartate 4-semialdehyde + NADPH + H+ (R01775, EC 1.1.1.3). Catalysed by homoserine dehydrogenase: ncot_13155.
4. L-Homoserine => O-Succinyl-L-homoserine. Succinyl-CoA + L-Homoserine <=> CoA + O-Succinyl-L-homoserine (R01777, EC 2.3.1.46). Catalysed by homoserine O-acetyltransferase/O-succinyltransferase: ncot_11325.
5. O-Succinyl-L-homoserine => L-Cystathionine. Reaction R03260.
6. From the product of step 3: L-Homoserine => O-Phospho-L-homoserine. ATP + L-Homoserine <=> ADP + O-Phospho-L-homoserine (R01771, EC 2.7.1.39). Catalysed by homoserine kinase: ncot_13145.
7. O-Phospho-L-homoserine => L-Cystathionine. Reaction R13363.
8. L-Cystathionine => L-Homocysteine. L-Cystathionine + H2O <=> L-Homocysteine + Ammonia + Pyruvate (R01286, EC 4.4.1.13). Catalysed by cysteine-S-conjugate beta-lyase: ncot_18225.
9. L-Homocysteine => L-Methionine. 5-Methyltetrahydrofolate + L-Homocysteine <=> Tetrahydrofolate + L-Methionine (R00946, EC 2.1.1.13). Catalysed by 5-methyltetrahydrofolate--homocysteine methyltransferase: ncot_00320, metH (ncot_08900).

Shikimate pathway, phosphoenolpyruvate + erythrose-4P => chorismate (module M00022, partly present)
1. Phosphoenolpyruvate + D-Erythrose 4-phosphate => 2-Dehydro-3-deoxy-D-arabino-heptonate 7-phosphate. Phosphoenolpyruvate + D-Erythrose 4-phosphate + H2O <=> 2-Dehydro-3-deoxy-D-arabino-heptonate 7-phosphate + Orthophosphate (R01826, EC 2.5.1.54). Catalysed by 3-deoxy-7-phosphoheptulonate synthase: aroF (ncot_06745).
2. 2-Dehydro-3-deoxy-D-arabino-heptonate 7-phosphate => 3-Dehydroquinate. 2-Dehydro-3-deoxy-D-arabino-heptonate 7-phosphate <=> 3-Dehydroquinate + Orthophosphate (R03083, EC 4.2.3.4). Catalysed by 3-dehydroquinate synthase: ncot_09945.
3. 3-Dehydroquinate => 3-Dehydroshikimate. 3-Dehydroquinate <=> 3-Dehydroshikimate + H2O (R03084, EC 4.2.1.10). Catalysed by 3-dehydroquinate dehydratase II: ncot_09940.
4. 3-Dehydroshikimate => Shikimate. Reaction R02413.
5. Shikimate => Shikimate 3-phosphate. ATP + Shikimate <=> ADP + Shikimate 3-phosphate (R02412, EC 2.7.1.71). Catalysed by shikimate kinase: ncot_09950.
6. Shikimate 3-phosphate => 5-O-(1-Carboxyvinyl)-3-phosphoshikimate. Phosphoenolpyruvate + Shikimate 3-phosphate <=> Orthophosphate + 5-O-(1-Carboxyvinyl)-3-phosphoshikimate (R03460, EC 2.5.1.19). Catalysed by 3-phosphoshikimate 1-carboxyvinyltransferase: aroA (ncot_13370).
7. 5-O-(1-Carboxyvinyl)-3-phosphoshikimate => Chorismate. 5-O-(1-Carboxyvinyl)-3-phosphoshikimate <=> Chorismate + Orthophosphate (R01714, EC 4.2.3.5). Catalysed by chorismate synthase: aroC (ncot_09955).

Phenylalanine biosynthesis, chorismate => phenylpyruvate => phenylalanine (module M00024, partly present)
1. Chorismate <=> Prephenate (R01715, EC 5.4.99.5). Catalysed by chorismate mutase: aroH (ncot_13545).
2. Prephenate => Phenylpyruvate. Prephenate <=> Phenylpyruvate + H2O + CO2 (R01373, EC 4.2.1.51). Catalysed by prephenate dehydratase: pheA (ncot_00585), ncot_18385.
3. Phenylpyruvate => L-Phenylalanine. L-Phenylalanine + 2-Oxoglutarate <=> Phenylpyruvate + L-Glutamate (R00694, EC 2.6.1.9). Catalysed by histidinol-phosphate aminotransferase: hisC, ncot_07030.

Tyrosine biosynthesis, chorismate => HPP => tyrosine (module M00025, partly present)
1. Chorismate => Prephenate. Reaction R01715 (aroH), as in step 1 of module M00024.
2. Prephenate => 3-(4-Hydroxyphenyl)pyruvate. Prephenate + NAD+ <=> 3-(4-Hydroxyphenyl)pyruvate + CO2 + NADH + H+ (R01728, EC 1.3.1.12). Catalysed by prephenate dehydrogenase: ncot_13540.
3. 3-(4-Hydroxyphenyl)pyruvate => L-Tyrosine. L-Tyrosine + 2-Oxoglutarate <=> 3-(4-Hydroxyphenyl)pyruvate + L-Glutamate (R00734, EC 2.6.1.9). Catalysed by histidinol-phosphate aminotransferase: hisC, ncot_07030.

Isoleucine biosynthesis, pyruvate => 2-oxobutanoate (module M00535, partly present)
1. Pyruvate => (R)-2-Methylmalate. Reaction R07399.
2. (R)-2-Methylmalate => 2-Methylmaleate. (R)-2-Methylmalate <=> 2-Methylmaleate + H2O (R03896, EC 4.2.1.35). Catalysed by 3-isopropylmalate/(R)-2-methylmalate dehydratase large subunit: leuC (ncot_05825); 3-isopropylmalate/(R)-2-methylmalate dehydratase small subunit: leuD (ncot_05830).
3. 2-Methylmaleate => D-erythro-3-Methylmalate. 2-Methylmaleate + H2O <=> D-erythro-3-Methylmalate (R03898, EC 4.2.1.35). Catalysed by 3-isopropylmalate/(R)-2-methylmalate dehydratase large subunit: leuC; 3-isopropylmalate/(R)-2-methylmalate dehydratase small subunit: leuD.
4. D-erythro-3-Methylmalate => 2-Oxobutanoate. 2-Oxobutanoate + CO2 + NADH + H+ <=> D-erythro-3-Methylmalate + NAD+ (R00994, EC 1.1.1.85). Catalysed by 3-isopropylmalate dehydrogenase: ncot_05635.

Formaldehyde assimilation, ribulose monophosphate pathway (module M00345, partly present)
1. D-Ribulose 5-phosphate + Formaldehyde <=> D-arabino-Hex-3-ulose 6-phosphate. Reaction R05338.
2. D-arabino-Hex-3-ulose 6-phosphate <=> D-Fructose 6-phosphate. Reaction R05339.
3. D-Fructose 6-phosphate <=> D-Fructose 1,6-bisphosphate. ATP + D-Fructose 6-phosphate <=> ADP + D-Fructose 1,6-bisphosphate (R00756, EC 2.7.1.11). Catalysed by ATP-dependent phosphofructokinase / diphosphate-dependent phosphofructokinase: ncot_06705.
4. D-Fructose 1,6-bisphosphate <=> D-Glyceraldehyde 3-phosphate. D-Fructose 1,6-bisphosphate <=> Glycerone phosphate + D-Glyceraldehyde 3-phosphate (R01068, EC 4.1.2.13). Catalysed by fructose-bisphosphate aldolase, class II: fbaA (ncot_01495).

Further reactions
  L-Methionine => S-Adenosyl-L-methionine. Orthophosphate + Diphosphate + S-Adenosyl-L-methionine <=> ATP + L-Methionine + H2O (R00177, EC 2.5.1.6). Catalysed by S-adenosylmethionine synthetase: ncot_09835.
  S-Adenosyl-L-homocysteine => S-Ribosyl-L-homocysteine. S-Adenosyl-L-homocysteine + H2O <=> S-Ribosyl-L-homocysteine + Adenine (R00194, EC 3.2.2.9). Catalysed by adenosylhomocysteine nucleosidase: ncot_09070.
  Chorismate => Anthranilate. Chorismate + Ammonia <=> Anthranilate + Pyruvate + H2O (R00985, EC 4.1.3.27). Catalysed by anthranilate synthase component II: ncot_00805.
  Chorismate => Anthranilate. Chorismate + L-Glutamine <=> Anthranilate + Pyruvate + L-Glutamate (R00986, EC 4.1.3.27). Catalysed by anthranilate synthase component II: ncot_00805.
  Anthranilate => N-(5-Phospho-D-ribosyl)anthranilate. N-(5-Phospho-D-ribosyl)anthranilate + Diphosphate <=> Anthranilate + 5-Phospho-alpha-D-ribose 1-diphosphate (R01073, EC 2.4.2.18). Catalysed by anthranilate phosphoribosyltransferase: trpD (ncot_06565).
  1-(2-Carboxyphenylamino)-1-deoxy-D-ribulose 5-phosphate => Indoleglycerol phosphate. 1-(2-Carboxyphenylamino)-1-deoxy-D-ribulose 5-phosphate <=> Indoleglycerol phosphate + CO2 + H2O (R03508, EC 4.1.1.48). Catalysed by indole-3-glycerol phosphate synthase: trpC (ncot_07105).
  Indoleglycerol phosphate => L-Tryptophan. L-Serine + Indoleglycerol phosphate <=> L-Tryptophan + D-Glyceraldehyde 3-phosphate + H2O (R02722, EC 4.2.1.20). Catalysed by tryptophan synthase alpha chain: ncot_07115; tryptophan synthase beta chain: ncot_19095.
  L-Arogenate => L-Phenylalanine. L-Arogenate <=> L-Phenylalanine + H2O + CO2 (R00691, EC 4.2.1.51). Catalysed by prephenate dehydratase: pheA, ncot_18385.
  O-Acetyl-L-serine + Hydrogen sulfide => L-Cysteine. O-Acetyl-L-serine + Hydrogen sulfide <=> L-Cysteine + Acetate (R00897, EC 2.5.1.47). Catalysed by cysteine synthase: ncot_17250.
  L-Serine + L-Homocysteine => L-Cystathionine. L-Serine + L-Homocysteine <=> L-Cystathionine + H2O (R01290, EC 4.2.1.22). Catalysed by cystathionine beta-synthase: ncot_15295.
  D-Ribose 5-phosphate => 5-Phospho-alpha-D-ribose 1-diphosphate. ATP + D-Ribose 5-phosphate <=> AMP + 5-Phospho-alpha-D-ribose 1-diphosphate (R01049, EC 2.7.6.1). Catalysed by ribose-phosphate pyrophosphokinase: ncot_15685.
  3-Methyl-2-oxobutanoic acid => alpha-Isopropylmalate. alpha-Isopropylmalate + CoA <=> Acetyl-CoA + 3-Methyl-2-oxobutanoic acid + H2O (R01213, EC 2.3.3.13). Catalysed by 2-isopropylmalate synthase: ncot_05655, leuA (ncot_12570).
  alpha-Isopropylmalate => (2R,3S)-3-Isopropylmalate. (2R,3S)-3-Isopropylmalate <=> alpha-Isopropylmalate (R10170, EC 4.2.1.33). Catalysed by 3-isopropylmalate/(R)-2-methylmalate dehydratase large subunit: leuC; 3-isopropylmalate/(R)-2-methylmalate dehydratase small subunit: leuD.
  (2R,3S)-3-Isopropylmalate => 4-Methyl-2-oxopentanoate. (2R,3S)-3-Isopropylmalate + NAD+ <=> 4-Methyl-2-oxopentanoate + CO2 + NADH + H+ (R10052, EC 1.1.1.85). Catalysed by 3-isopropylmalate dehydrogenase: ncot_05635.
  L-Glutamate => L-Glutamine. ATP + L-Glutamate + Ammonia <=> ADP + Orthophosphate + L-Glutamine (R00253, EC 6.3.1.2). Catalysed by glutamine synthetase: glnA (ncot_10960), glnA (ncot_12215).
  L-Glutamine => L-Glutamate. 2 L-Glutamate + NADP+ <=> L-Glutamine + 2-Oxoglutarate + NADPH + H+ (R00114, EC 1.4.1.13). Catalysed by glutamate synthase (NADPH) large chain: gltB (ncot_07135); glutamate synthase (NADPH) small chain: ncot_07140.
  L-Threonine <=> Glycine. L-Threonine <=> Glycine + Acetaldehyde (R00751, EC 4.1.2.48). Catalysed by threonine aldolase: ncot_06720.
  Glycine <=> L-Serine. 5,10-Methylenetetrahydrofolate + Glycine + H2O <=> Tetrahydrofolate + L-Serine (R00945, EC 2.1.2.1). Catalysed by glycine hydroxymethyltransferase: ncot_10535.
  2-Oxoglutarate <=> L-Glutamate. L-Alanine + 2-Oxoglutarate <=> Pyruvate + L-Glutamate (R00258, EC 2.6.1.2). Catalysed by alanine-synthesizing transaminase: ncot_01625.
  (S)-1-Pyrroline-5-carboxylate => L-Proline. L-Proline + NAD+ <=> (S)-1-Pyrroline-5-carboxylate + NADH + H+ (R01248, EC 1.5.1.2). Catalysed by pyrroline-5-carboxylate reductase: proC.
  O-Phospho-L-serine => L-Cysteine. O-Phospho-L-serine + Hydrogen sulfide <=> L-Cysteine + Orthophosphate (R07274, EC 2.5.1.47). Catalysed by cysteine synthase: ncot_17250.
  L-Histidinol => L-Histidine. L-Histidinol + 2 NAD+ + H2O <=> L-Histidine + 2 NADH + 2 H+ (R01158, EC 1.1.1.23). Catalysed by histidinol dehydrogenase: hisD.

Modules complete in this genome
  Valine/isoleucine biosynthesis, pyruvate => valine / 2-oxobutanoate => isoleucine (M00019)
  Serine biosynthesis, glycerate-3P => serine (M00020)
  Histidine biosynthesis, PRPP => histidine (M00026)
  Ornithine biosynthesis, glutamate => ornithine (M00028)
  Citrate cycle, first carbon oxidation, oxaloacetate => 2-oxoglutarate (M00010)
  Glycolysis, core module involving three-carbon compounds (M00002)
  PRPP biosynthesis, ribose-5P => PRPP (M00005)
  Pentose phosphate pathway, non-oxidative phase, fructose-6P => ribose-5P (M00007)
  Proline biosynthesis, glutamate => proline (M00015)
  Lysine biosynthesis, succinyl-DAP pathway, aspartate => lysine (M00016)
  Isoleucine biosynthesis, threonine => 2-oxobutanoate => isoleucine (M00570)
  Leucine biosynthesis, 2-oxoisovalerate => 2-oxoisocaproate (M00432)
  Arginine biosynthesis, ornithine => arginine (M00844)
